A KEGG organism pathway
Organism: Malurus melanocephalus (red-backed fairy wren) (Eukaryotes > Animals > Birds > Passeriformes)
Derived from the reference map by orthology, which does not show that the pathway is active here.

Reaction sequence 1
1) Glycerone phosphate <=> D-Glyceraldehyde 3-phosphate. D-Glyceraldehyde 3-phosphate <=> Glycerone phosphate (R01015, EC 5.3.1.1). Catalysed by triosephosphate isomerase (TIM): TPI1 (130574792).
2) D-Glyceraldehyde 3-phosphate <=> 3-Phospho-D-glyceroyl phosphate. D-Glyceraldehyde 3-phosphate + Orthophosphate + NAD+ <=> 3-Phospho-D-glyceroyl phosphate + NADH + H+ (R01061, EC 1.2.1.12). Catalysed by glyceraldehyde 3-phosphate dehydrogenase (phosphorylating): GAPDH (130574768).
3) 3-Phospho-D-glyceroyl phosphate <=> 3-Phospho-D-glycerate. ATP + 3-Phospho-D-glycerate <=> ADP + 3-Phospho-D-glyceroyl phosphate (R01512, EC 2.7.2.3). Catalysed by phosphoglycerate kinase: PGK1 (130575899).
4) 3-Phospho-D-glycerate <=> 2-Phospho-D-glycerate. 2-Phospho-D-glycerate <=> 3-Phospho-D-glycerate (R01518, EC 5.4.2.11). Catalysed by 2,3-bisphosphoglycerate-dependent phosphoglycerate mutase: PGAM1 (130582022).
5) 2-Phospho-D-glycerate <=> Phosphoenolpyruvate. 2-Phospho-D-glycerate <=> Phosphoenolpyruvate + H2O (R00658, EC 4.2.1.11). Catalysed by enolase 1/2/3: ENO2 (130574789), ENO1 (130579297); enolase 4: ENO4 (130575997).
6) Phosphoenolpyruvate => Pyruvate. ATP + Pyruvate <=> ADP + Phosphoenolpyruvate (R00200, EC 2.7.1.40). Catalysed by pyruvate kinase: PKM (130580922).

Reaction sequence 2
1) Ammonia => Carbamoyl phosphate. 2 ATP + Ammonia + CO2 + H2O <=> 2 ADP + Orthophosphate + Carbamoyl phosphate (R00149, EC 6.3.4.16). Catalysed by carbamoyl-phosphate synthase (ammonia): CPS1 (130588855).
2) Carbamoyl phosphate + L-Ornithine => L-Citrulline. Carbamoyl phosphate + L-Ornithine <=> Orthophosphate + L-Citrulline (R01398, EC 2.1.3.3). Catalysed by ornithine carbamoyltransferase: OTC (130581930).
3) L-Citrulline + L-Aspartate => N-(L-Arginino)succinate. ATP + L-Citrulline + L-Aspartate <=> AMP + Diphosphate + N-(L-Arginino)succinate (R01954, EC 6.3.4.5). Catalysed by argininosuccinate synthase: ASS1 (130581780).
4) N-(L-Arginino)succinate => L-Arginine + Fumarate. N-(L-Arginino)succinate <=> Fumarate + L-Arginine (R01086, EC 4.3.2.1). Catalysed by argininosuccinate lyase: ASL (130585156), 130585158.
5) L-Arginine => L-Ornithine + Urea. L-Arginine + H2O <=> L-Ornithine + Urea (R00551, EC 3.5.3.1). Catalysed by arginase: ARG2 (130574272).

Reaction sequence 3
1) D-Fructose 6-phosphate + D-Glyceraldehyde 3-phosphate <=> D-Erythrose 4-phosphate + D-Xylulose 5-phosphate (R01067, EC 2.2.1.1). Catalysed by transketolase: TKT (130581967).
2) D-Erythrose 4-phosphate + D-Fructose 6-phosphate <=> Sedoheptulose 7-phosphate + D-Glyceraldehyde 3-phosphate. Sedoheptulose 7-phosphate + D-Glyceraldehyde 3-phosphate <=> D-Erythrose 4-phosphate + D-Fructose 6-phosphate (R08575, EC 2.2.1.2). Catalysed by transaldolase: TALDO1 (130583392).
3) Sedoheptulose 7-phosphate + D-Glyceraldehyde 3-phosphate <=> D-Ribose 5-phosphate + D-Xylulose 5-phosphate (R01641, EC 2.2.1.1). Catalysed by transketolase: TKT.
4) D-Xylulose 5-phosphate <=> D-Ribulose 5-phosphate. D-Ribulose 5-phosphate <=> D-Xylulose 5-phosphate (R01529, EC 5.1.3.1). Catalysed by ribulose-phosphate 3-epimerase: RPE (130588877).
5) D-Ribulose 5-phosphate <=> D-Ribose 5-phosphate. D-Ribose 5-phosphate <=> D-Ribulose 5-phosphate (R01056, EC 5.3.1.6). Catalysed by ribose 5-phosphate isomerase A: RPIA (130589244).

Reaction sequence 4
1) 3-Phospho-D-glycerate <=> 3-Phosphonooxypyruvate. 3-Phospho-D-glycerate + NAD+ <=> 3-Phosphonooxypyruvate + NADH + H+ (R01513, EC 1.1.1.95). Catalysed by D-3-phosphoglycerate dehydrogenase / 2-oxoglutarate reductase: PHGDH (130577440).
2) 3-Phosphonooxypyruvate <=> O-Phospho-L-serine. O-Phospho-L-serine + 2-Oxoglutarate <=> 3-Phosphonooxypyruvate + L-Glutamate (R04173, EC 2.6.1.52). Catalysed by phosphoserine aminotransferase: PSAT1 (130573248).
3) O-Phospho-L-serine => L-Serine. O-Phospho-L-serine + H2O <=> L-Serine + Orthophosphate (R00582, EC 3.1.3.3). Catalysed by phosphoserine phosphatase: PSPH (130586016).

Reaction sequence 5
1) L-Glutamate => L-Glutamyl 5-phosphate. ATP + L-Glutamate <=> ADP + L-Glutamyl 5-phosphate (R00239, EC 2.7.2.11). Catalysed by delta-1-pyrroline-5-carboxylate synthetase: ALDH18A1 (130584247).
2) L-Glutamyl 5-phosphate => L-Glutamate 5-semialdehyde. L-Glutamate 5-semialdehyde + Orthophosphate + NADP+ <=> L-Glutamyl 5-phosphate + NADPH + H+ (R03313, EC 1.2.1.41). Catalysed by delta-1-pyrroline-5-carboxylate synthetase: ALDH18A1.
3) L-Glutamate 5-semialdehyde => (S)-1-Pyrroline-5-carboxylate. L-Glutamate 5-semialdehyde <=> (S)-1-Pyrroline-5-carboxylate + H2O (R03314). Non-enzymatic.
4) (S)-1-Pyrroline-5-carboxylate => L-Proline. L-Proline + NADP+ <=> (S)-1-Pyrroline-5-carboxylate + NADPH + H+ (R01251, EC 1.5.1.2). Catalysed by pyrroline-5-carboxylate reductase: PYCR1 (130582017), PYCR3 (130584378).

Reaction sequence 6
1) L-Serine + L-Homocysteine => L-Cystathionine. L-Serine + L-Homocysteine <=> L-Cystathionine + H2O (R01290, EC 4.2.1.22). Catalysed by cystathionine beta-synthase: 130581032, 130583377.
2) L-Cystathionine => L-Cysteine. L-Cystathionine + H2O <=> L-Cysteine + Ammonia + 2-Oxobutanoate (R01001, EC 4.4.1.1). Catalysed by cystathionine gamma-lyase: CTH (130587903).

Reaction sequence 7 (genes listed for only part of it)
1) Oxaloacetate + Acetyl-CoA => Citrate. Reaction R00351. No gene is listed for this step.
2) Citrate => Isocitrate. Citrate <=> cis-Aconitate + H2O (R01325, EC 4.2.1.3). Catalysed by aconitate hydratase: ACO1 (130577579), ACO2 (130588136). Then: Isocitrate <=> cis-Aconitate + H2O (R01900, EC 4.2.1.3). Catalysed by aconitate hydratase: ACO1, ACO2. Alternatively: Citrate <=> Isocitrate (R01324, EC 4.2.1.3). Catalysed by aconitate hydratase: ACO1, ACO2.
3) Isocitrate => 2-Oxoglutarate. Isocitrate + NADP+ <=> Oxalosuccinate + NADPH + H+ (R01899, EC 1.1.1.42). Catalysed by isocitrate dehydrogenase: IDH2 (130575814), IDH1 (130586182). Then: Oxalosuccinate <=> 2-Oxoglutarate + CO2 (R00268, EC 1.1.1.42). Catalysed by isocitrate dehydrogenase: IDH2, IDH1. Alternatively: Isocitrate + NADP+ <=> 2-Oxoglutarate + CO2 + NADPH + H+ (R00267, EC 1.1.1.42). Catalysed by isocitrate dehydrogenase: IDH2, IDH1. Alternatively: Isocitrate + NAD+ <=> 2-Oxoglutarate + CO2 + NADH + H+ (R00709, EC 1.1.1.41). Catalysed by isocitrate dehydrogenase (NAD+): IDH3A (130575039), IDH3B (130575467), IDH3G (130587781).

Further reactions
- 3-Methyl-2-oxobutanoic acid <=> L-Valine. L-Valine + 2-Oxoglutarate <=> 3-Methyl-2-oxobutanoic acid + L-Glutamate (R01214, EC 2.6.1.42). Catalysed by branched-chain amino acid aminotransferase: BCAT1 (130575560).
- (S)-3-Methyl-2-oxopentanoic acid <=> L-Isoleucine. L-Isoleucine + 2-Oxoglutarate <=> (S)-3-Methyl-2-oxopentanoic acid + L-Glutamate (R02199, EC 2.6.1.42). Catalysed by branched-chain amino acid aminotransferase: BCAT1.
- L-Homocysteine => L-Methionine. 5-Methyltetrahydrofolate + L-Homocysteine <=> Tetrahydrofolate + L-Methionine (R00946, EC 2.1.1.13). Catalysed by 5-methyltetrahydrofolate--homocysteine methyltransferase: MTR (130581400).
- L-Threonine => 2-Oxobutanoate. L-Threonine <=> 2-Oxobutanoate + Ammonia (R00996, EC 4.3.1.19). Catalysed by threonine dehydratase: 130573056; L-serine/L-threonine ammonia-lyase: SDSL (130578249).
- L-Methionine => S-Adenosyl-L-methionine. Orthophosphate + Diphosphate + S-Adenosyl-L-methionine <=> ATP + L-Methionine + H2O (R00177, EC 2.5.1.6). Catalysed by S-adenosylmethionine synthetase: MAT1A (130573064), 130577728, MAT2B (130579415), 130586981.
- N-Acetylornithine => L-Ornithine. N-Acetylornithine + H2O <=> Acetate + L-Ornithine (R00669, EC 3.5.1.14). Catalysed by aminoacylase: ACY1 (130578572).
- D-Fructose 6-phosphate <=> D-Fructose 1,6-bisphosphate. ATP + D-Fructose 6-phosphate <=> ADP + D-Fructose 1,6-bisphosphate (R00756, EC 2.7.1.11). Catalysed by 6-phosphofructokinase 1: PFKP (130576459), PFKL (130583127), PFKM (130586593).
- D-Fructose 1,6-bisphosphate <=> D-Glyceraldehyde 3-phosphate. D-Fructose 1,6-bisphosphate <=> Glycerone phosphate + D-Glyceraldehyde 3-phosphate (R01068, EC 4.1.2.13). Catalysed by fructose-bisphosphate aldolase, class I: ALDOC (130576991), ALDOB (130583637).
- Phenylpyruvate => L-Phenylalanine. L-Phenylalanine + 2-Oxoglutarate <=> Phenylpyruvate + L-Glutamate (R00694, EC 2.6.1.1). Catalysed by aspartate aminotransferase, cytoplasmic: GOT1 (130582181); aspartate aminotransferase, mitochondrial: GOT2 (130579583).
- 3-(4-Hydroxyphenyl)pyruvate => L-Tyrosine. L-Tyrosine + 2-Oxoglutarate <=> 3-(4-Hydroxyphenyl)pyruvate + L-Glutamate (R00734, EC 2.6.1.1). Catalysed by aspartate aminotransferase, cytoplasmic: GOT1; aspartate aminotransferase, mitochondrial: GOT2.
- D-Ribose 5-phosphate => 5-Phospho-alpha-D-ribose 1-diphosphate. ATP + D-Ribose 5-phosphate <=> AMP + 5-Phospho-alpha-D-ribose 1-diphosphate (R01049, EC 2.7.6.1). Catalysed by ribose-phosphate pyrophosphokinase: PRPS1 (130577305), PRPS2 (130588649).
- L-Aspartate <=> Oxaloacetate. L-Aspartate + 2-Oxoglutarate <=> Oxaloacetate + L-Glutamate (R00355, EC 2.6.1.1). Catalysed by aspartate aminotransferase, cytoplasmic: GOT1; aspartate aminotransferase, mitochondrial: GOT2.
- L-Aspartate => L-Asparagine. ATP + L-Aspartate + L-Glutamine + H2O <=> AMP + Diphosphate + L-Asparagine + L-Glutamate (R00578, EC 6.3.5.4). Catalysed by asparagine synthase (glutamine-hydrolysing): ASNS (130576206).
- L-Glutamate => L-Glutamine. ATP + L-Glutamate + Ammonia <=> ADP + Orthophosphate + L-Glutamine (R00253, EC 6.3.1.2). Catalysed by glutamine synthetase: 130580691, GLUL (130583581).
- Glycine <=> L-Serine. 5,10-Methylenetetrahydrofolate + Glycine + H2O <=> Tetrahydrofolate + L-Serine (R00945, EC 2.1.2.1). Catalysed by glycine hydroxymethyltransferase: SHMT1 (130582522), SHMT2 (130584153), 130587365.
- L-Serine => Pyruvate. L-Serine <=> Pyruvate + Ammonia (R00220, EC 4.3.1.17, 4.3.1.19). Catalysed by threonine dehydratase: 130573056; L-serine/L-threonine ammonia-lyase: SDSL.
- 2-Oxoglutarate <=> L-Glutamate. L-Alanine + 2-Oxoglutarate <=> Pyruvate + L-Glutamate (R00258, EC 2.6.1.2). Catalysed by alanine transaminase: GPT2 (130579106).
- (S)-1-Pyrroline-5-carboxylate => L-Proline. L-Proline + NAD+ <=> (S)-1-Pyrroline-5-carboxylate + NADH + H+ (R01248, EC 1.5.1.2). Catalysed by pyrroline-5-carboxylate reductase: PYCR1, PYCR3.
- L-Phenylalanine => L-Tyrosine. Tetrahydrobiopterin + L-Phenylalanine + Oxygen <=> Dihydrobiopterin + L-Tyrosine + H2O (R01795, EC 1.14.16.1). Catalysed by phenylalanine-4-hydroxylase: 130586162.
- L-Leucine <=> 4-Methyl-2-oxopentanoate. L-Leucine + 2-Oxoglutarate <=> 4-Methyl-2-oxopentanoate + L-Glutamate (R01090, EC 2.6.1.42). Catalysed by branched-chain amino acid aminotransferase: BCAT1.

Name of this pathway: Biosynthesis of amino acids - Malurus melanocephalus (red-backed fairy wren)
KEGG pathway mmea01230
Class: Pathway map

Modules complete in this genome
- Serine biosynthesis, glycerate-3P => serine (M00020)
- Urea cycle (M00029)
- Cysteine biosynthesis, homocysteine + serine => cysteine (M00338)
- Glycolysis, core module involving three-carbon compounds (M00002)
- PRPP biosynthesis, ribose-5P => PRPP (M00005)
- Pentose phosphate pathway, non-oxidative phase, fructose-6P => ribose-5P (M00007)
- Proline biosynthesis, glutamate => proline (M00015)
- Arginine biosynthesis, ornithine => arginine (M00844)
